Pathway: Ribosome - Chryseobacterium sp. IHB B 17019
KEGG pathway cih03010
Organism: Chryseobacterium sp. IHB B 17019 (Prokaryotes > Bacteria > Bacteroidota > Chryseobacterium)
Projected from a reference pathway through KEGG orthologs, so not all of it need apply to this organism.
Class: Genetic Information Processing > Translation

Genes:
- ATE47_00010: 16S ribosomal RNA [K01977]
- ATE47_14020: 16S ribosomal RNA [K01977]
- ATE47_14045: 16S ribosomal RNA [K01977]
- ATE47_18705: 16S ribosomal RNA [K01977]
- ATE47_18730: 16S ribosomal RNA [K01977]
- ATE47_18755: 16S ribosomal RNA [K01977]
- ATE47_00025: 23S ribosomal RNA [K01980]
- ATE47_14005: 23S ribosomal RNA [K01980]
- ATE47_14030: 23S ribosomal RNA [K01980]
- ATE47_18720: 23S ribosomal RNA [K01980]
- ATE47_18745: 23S ribosomal RNA [K01980]
- ATE47_18770: 23S ribosomal RNA [K01980]
- ATE47_00030: 5S ribosomal RNA [K01985]
- ATE47_14000: 5S ribosomal RNA [K01985]
- ATE47_14025: 5S ribosomal RNA [K01985]
- ATE47_18725: 5S ribosomal RNA [K01985]
- ATE47_18750: 5S ribosomal RNA [K01985]
- ATE47_18775: 5S ribosomal RNA [K01985]
- ATE47_04520: 30S ribosomal protein S1 [K02945]
- ATE47_13820: 30S ribosomal protein S2 [K02967]
- ATE47_15030: 30S ribosomal protein S3 [K02982]
- ATE47_14940: 30S ribosomal protein S4 [K02986]
- ATE47_14975: 30S ribosomal protein S5 [K02988]
- ATE47_08175: 30S ribosomal protein S6 [K02990]
- ATE47_15135: 30S ribosomal protein S7 [K02992]
- ATE47_14990: 30S ribosomal protein S8 [K02994]
- ATE47_13825: 30S ribosomal protein S9 [K02996]
- ATE47_15125: 30S ribosomal protein S10 [K02946]
- ATE47_14945: 30S ribosomal protein S11 [K02948]
- ATE47_15140: 30S ribosomal protein S12 [K02950]
- ATE47_14950: 30S ribosomal protein S13 [K02952]
- ATE47_14995: 30S ribosomal protein S14 [K02954]
- ATE47_03585: 30S ribosomal protein S15 [K02956]
- rpsP (ATE47_11570): 30S ribosomal protein S16 [K02959]
- ATE47_15015: 30S ribosomal protein S17 [K02961]
- ATE47_08180: 30S ribosomal protein S18 [K02963]
- ATE47_15040: 30S ribosomal protein S19 [K02965]
- ATE47_15265: 30S ribosomal protein S20 [K02968]
- ATE47_13240: 30S ribosomal protein S21 [K02970]
- ATE47_13130: 50S ribosomal protein L1 [K02863]
- rplB (ATE47_15045): 50S ribosomal protein L2 [K02886]
- ATE47_15060: 50S ribosomal protein L3 [K02906]
- ATE47_15055: 50S ribosomal protein L4 [K02926]
- ATE47_15000: 50S ribosomal protein L5 [K02931]
- ATE47_14985: 50S ribosomal protein L6 [K02933]
- ATE47_08185: 50S ribosomal protein L9 [K02939]
- ATE47_13125: 50S ribosomal protein L10 [K02864]
- ATE47_13135: 50S ribosomal protein L11 [K02867]
- ATE47_13120: 50S ribosomal protein L7/L12 [K02935]
- ATE47_13830: 50S ribosomal protein L13 [K02871]
- ATE47_15010: 50S ribosomal protein L14 [K02874]
- ATE47_14965: 50S ribosomal protein L15 [K02876]
- ATE47_15025: 50S ribosomal protein L16 [K02878]
- ATE47_14930: 50S ribosomal protein L17 [K02879]
- ATE47_14980: 50S ribosomal protein L18 [K02881]
- ATE47_04540: 50S ribosomal protein L19 [K02884]
- ATE47_07045: 50S ribosomal protein L20 [K02887]
- ATE47_15035: 50S ribosomal protein L22 [K02890]
- ATE47_15050: 50S ribosomal protein L23 [K02892]
- ATE47_15005: 50S ribosomal protein L24 [K02895]
- ATE47_16260: 50S ribosomal protein L25 [K02897]
- ATE47_17705: 50S ribosomal protein L27 [K02899]
- ATE47_12035: 50S ribosomal protein L28 [K02902]
- ATE47_15020: 50S ribosomal protein L29 [K02904]
- ATE47_14970: 50S ribosomal protein L30 [K02907]
- ATE47_13960: 50S ribosomal protein L31 [K02909]
- ATE47_13670: 50S ribosomal protein L32 [K02911]
- ATE47_12040: 50S ribosomal protein L33 [K02913]
- ATE47_13635: 50S ribosomal protein L34 [K02914]
- ATE47_07050: 50S ribosomal protein L35 [K02916]
